Galactose metabolism in an organism or community that the file does not name
Subsystem of SRR9206423.asm1 (Gibbons-Lab/2021_microbiome_course_data), a genome-scale metabolic model of an organism or community that the file does not name. It holds 5 reactions and 4 genes.
The model file names no subsystems; reactions are grouped by the subsystem or pathway that their identifiers have in BiGG, VMH, KEGG or MetaCyc, so a group may be only a fragment of its pathway.

1. Galactose-6-phosphate isomerase
   D-Galactose 6-phosphate <=> D-Tagatose 6-phosphate  (cytosol)

2. CT6PT
   CTP + D-Tagatose 6-phosphate => CDP + H+ + D-Tagatose 1,6-biphosphate  (cytosol)
   Genes: k141_137_229

3. UT6PT
   D-Tagatose 6-phosphate + UTP => H+ + D-Tagatose 1,6-biphosphate + UDP  (cytosol)
   Genes: k141_137_229

4. Aldose 1-epimerase (galactose), EC 5.1.3.3
   Beta D-Galactose => D-Galactose  (cytosol)
   Genes: k141_110_2 or k141_98_27

5. Raffinose galactohydrolase, EC 3.2.1.22
   H2O + Raffinose => D-Galactose + Sucrose  (cytosol)
   Genes: k141_72_43

Genes: k141_137_229, k141_110_2, k141_98_27, k141_72_43